One subsystem of Achromobacter xylosoxidans GCA_001299295.1 (cristalzucsd/Achromobacter_xylosoxidans), a genome-scale metabolic model of Achromobacter xylosoxidans: 22 reactions and 41 genes.
The model file names no subsystems; reactions are grouped by the subsystem or pathway that their identifiers have in BiGG, VMH, KEGG or MetaCyc, so a group may be only a fragment of its pathway.

1. 3-deoxy-D-arabino-heptulosonate 7-phosphate synthetase, EC 2.5.1.54
   Phosphoenolpyruvate + D-Erythrose 4-phosphate + H2O -> Phosphate + 2-Dehydro-3-deoxy-D-arabino-heptonate 7-phosphate  (cytoplasm)
   Genes: G_CUI79480__46__1 or G_CUI40449__46__1

2. 3-dehydroquinate synthase, EC 4.2.3.4
   2-Dehydro-3-deoxy-D-arabino-heptonate 7-phosphate -> Phosphate + 3-Dehydroquinate  (cytoplasm)
   Genes: G_CUJ55547__46__1

3. 3-dehydroquinate dehydratase, irreversible, EC 4.2.1.10
   3-Dehydroquinate -> 3-Dehydroshikimate + H2O  (cytoplasm)
   Genes: G_CUJ52862__46__1

4. Shikimate dehydrogenase, EC 1.1.1.25, 1.1.1.282
   H+ + 3-Dehydroshikimate + NADPH <-> Shikimate + NADP+  (cytoplasm)
   Genes: G_CUJ79066__46__1 or G_CUJ79066__46__1 or G_CUJ71174__46__1 or G_CUJ48943__46__1

5. Shikimate kinase, EC 2.7.1.71
   Shikimate + ATP -> H+ + ADP + Shikimate 5-phosphate  (cytoplasm)
   Genes: G_CUJ55532__46__1

6. 3-phosphoshikimate 1-carboxyvinyltransferase, EC 2.5.1.19
   Phosphoenolpyruvate + Shikimate 5-phosphate <-> Phosphate + 5-O-(1-Carboxyvinyl)-3-phosphoshikimate  (cytoplasm)
   Genes: G_CUI75473__46__1

7. Chorismate synthase, EC 4.2.3.5
   5-O-(1-Carboxyvinyl)-3-phosphoshikimate -> Phosphate + Chorismate  (cytoplasm)
   Genes: G_CUJ76770__46__1

8. Anthranilate synthase, EC 4.1.3.27
   Chorismate + L-Glutamine -> H+ + L-Glutamate + Anthranilate + Pyruvate  (cytoplasm)
   Genes: G_CUJ66572__46__1 and (G_CUJ66586__46__1 or G_CUJ66586__46__1 or G_CUJ66586__46__1)

9. Anthranilate phosphoribosyltransferase, EC 2.4.2.18
   Anthranilate + 5-Phospho-alpha-D-ribose 1-diphosphate -> N-(5-Phospho-D-ribosyl)anthranilate + Diphosphate  (cytoplasm)
   Genes: G_CUJ66555__46__1

10. Phosphoribosylanthranilate isomerase (irreversible), EC 5.3.1.24
   N-(5-Phospho-D-ribosyl)anthranilate -> 1-(2-Carboxyphenylamino)-1-deoxy-D-ribulose 5-phosphate  (cytoplasm)
   Genes: G_CUJ72085__46__1 or G_CUJ72085__46__1

11. Indole-3-glycerol-phosphate synthase, EC 4.1.1.48
   H+ + 1-(2-Carboxyphenylamino)-1-deoxy-D-ribulose 5-phosphate -> C'-(3-Indolyl)-glycerol 3-phosphate + H2O + CO2  (cytoplasm)
   Genes: G_CUJ66539__46__1

12. Tryptophan synthase (indoleglycerol phosphate), EC 4.1.2.8, 4.2.1.20
   C'-(3-Indolyl)-glycerol 3-phosphate -> Glyceraldehyde 3-phosphate + Indole  (cytoplasm)
   Genes: (G_CUJ15887__46__1 or G_CUI70379__46__1) and (G_CUI70401__46__1 or G_CUJ15861__46__1)

13. Tryptophanase (L-tryptophan), EC 4.1.99.1
   L-Tryptophan + H2O <-> Ammonium + Indole + Pyruvate  (cytoplasm)
   Genes: G_CUI76661__46__1

14. Tryptophan synthase (indole), EC 4.2.1.122, 4.2.1.20
   L-Serine + Indole -> L-Tryptophan + H2O  (cytoplasm)
   Genes: (G_CUI70379__46__1 or G_CUJ15887__46__1) and (G_CUI70401__46__1 or G_CUJ15861__46__1)

15. Tryptophan synthase (indoleglycerol phosphate), EC 4.2.1.20
   L-Serine + C'-(3-Indolyl)-glycerol 3-phosphate -> Glyceraldehyde 3-phosphate + L-Tryptophan + H2O  (cytoplasm)
   Genes: (G_CUI70379__46__1 or G_CUJ15887__46__1) and (G_CUI70401__46__1 or G_CUJ15861__46__1)

16. Phenylalanine transaminase, EC 2.6.1.57, 2.6.1.5, 2.6.1.9, 2.6.1.1
   2-Oxoglutarate + L-Phenylalanine <-> Phenylpyruvate + L-Glutamate  (cytoplasm)
   Genes: G_CUJ79037__46__1 or G_CUI60109__46__1 or G_CUJ73758__46__1 or G_CUI29511__46__1 or G_CUI32325__46__1 or G_CUI32325__46__1 or G_CUI28435__46__1 or G_CUJ59117__46__1 or G_CUJ19213__46__1 or G_CUJ29587__46__1 or G_CUJ61741__46__1 or G_CUJ74371__46__1 or G_CUJ74371__46__1 or G_CUJ44505__46__1 or G_CUJ53705__46__1 or G_CUI75427__46__1 or G_CUJ20299__46__1 or G_CUJ37909__46__1 or G_CUJ76956__46__1

17. Tyrosine transaminase, EC 2.6.1.57, 2.6.1.5, 2.6.1.9, 2.6.1.1
   2-Oxoglutarate + L-Tyrosine <-> 3-(4-Hydroxyphenyl)pyruvate + L-Glutamate  (cytoplasm)
   Genes: G_CUJ20299__46__1 or G_CUI59305__46__1

18. Prephenate dehydratase, EC 4.2.1.91, 4.2.1.51
   H+ + Prephenate <-> Phenylpyruvate + H2O + CO2  (cytoplasm)
   Genes: G_CUJ12941__46__1

19. Chorismate mutase, EC 5.4.99.5
   Chorismate -> Prephenate  (cytoplasm)
   Genes: G_CUI75407__46__1

20. Prephenate dehydrogenase, EC 1.3.1.12
   NAD+ + Prephenate -> 3-(4-Hydroxyphenyl)pyruvate + NADH + CO2  (cytoplasm)
   Genes: G_CUI75450__46__1

21. Quinate dehydrogenase, EC 1.1.1.24, 1.1.1.282
   NAD+ + Quinate -> 2 H+ + 3-Dehydroquinate + NADH  (cytoplasm)
   Genes: G_CUJ48943__46__1

22. Quinate dehydrogenase (NADP)
   NADP+ + Quinate -> 2 H+ + 3-Dehydroquinate + NADPH  (cytoplasm)
   Genes: G_CUJ48943__46__1

Subsystem: Tyrosine, Tryptophan, and Phenylalanine Metabolism